Cardiolipin Biosynthesis CL(18:2(9Z,12Z)/20:4(5Z,8Z,11Z,14Z)/16:1(9Z)/16:0) (SMP0249918, PW251683)

Organism: Homo sapiens
Category: Metabolite Pathway / Metabolic

Description:
Cardiolipin (CL) is an important component of the inner mitochondrial membrane where it constitutes about 20% of the total lipid composition. It is essential for the optimal function of numerous enzymes that are involved in mitochondrial energy metabolism (Wikipedia). Cardiolipin biosynthesis occurs mainly in the mitochondria, but there also exists an alternative synthesis route for CDP-diacylglycerol that takes place in the endoplasmic reticulum. This second route may supplement this pathway. All membrane-localized enzymes are coloured dark green in the image. First, dihydroxyacetone phosphate (or glycerone phosphate) from glycolysis is used by the cytosolic enzyme glycerol-3-phosphate dehydrogenase [NAD(+)] to synthesize sn-glycerol 3-phosphate. Second, the mitochondrial outer membrane enzyme glycerol-3-phosphate acyltransferase esterifies an acyl-group to the sn-1 position of sn-glycerol 3-phosphate to form 1-acyl-sn-glycerol 3-phosphate (lysophosphatidic acid or LPA). Third, the enzyme 1-acyl-sn-glycerol-3-phosphate acyltransferase converts LPA into phosphatidic acid (PA or 1,2-diacyl-sn-glycerol 3-phosphate) by esterifying an acyl-group to the sn-2 position of the glycerol backbone. PA is then transferred to the inner mitochondrial membrane to continue cardiolipin synthesis. Fourth, magnesium-dependent phosphatidate cytidylyltransferase catalyzes the conversion of PA into CDP-diacylglycerol. Fifth, CDP-diacylglycerol--glycerol-3-phosphate 3-phosphatidyltransferase synthesizes phosphatidylglycerophosphate (PGP). Sixth, phosphatidylglycerophosphatase and protein-tyrosine phosphatase dephosphorylates PGP to form phosphatidylglycerol (PG). Last, cardiolipin synthase catalyzes the synthesis of cardiolipin by transferring a phosphatidyl group from a second CDP-diacylglycerol to PG. It requires a divalent metal cation cofactor.

Reactions among these elements:
1. Dihydroxyacetone phosphate + NADH => Glycerol 3-phosphate + NAD; enzyme: Glycerol-3-phosphate dehydrogenase [NAD(+)], cytoplasmic (GPD1)
2. Linoleoyl-CoA + Glycerol 3-phosphate => Coenzyme A + LysoPA(18:2(9Z,12Z)/0:0); enzyme: Glycerol-3-phosphate acyltransferase (GPAM), glycerol-3-phosphate acyltransferase
3. LysoPA(18:2(9Z,12Z)/0:0) + Arachidonyl-CoA => PA(18:2(9Z,12Z)/20:4(5Z,8Z,11Z,14Z)) + Coenzyme A; enzyme: 1-Acyl-sn-glycerol-3-phosphate acyltransferase epsilon (AGPAT5)
4. Cytidine triphosphate + PA(18:2(9Z,12Z)/20:4(5Z,8Z,11Z,14Z)) => Pyrophosphate + CDP-DG(18:2(9Z,12Z)/20:4(5Z,8Z,11Z,14Z)); enzyme: Phosphatidate cytidylyltransferase 2 (CDS2)
5. CDP-DG(18:2(9Z,12Z)/20:4(5Z,8Z,11Z,14Z)) + Glycerol 3-phosphate => PGP(18:2(9Z,12Z)/20:4(5Z,8Z,11Z,14Z)) + Cytidine monophosphate; enzyme: CDP-diacylglycerol--glycerol-3-phosphate 3-phosphatidyltransferase, mitochondrial (PGS1)

Proteins:
Glycerol-3-phosphate dehydrogenase [NAD(+)], cytoplasmic (GPD1, P21695); 1-Acyl-sn-glycerol-3-phosphate acyltransferase epsilon (AGPAT5, Q9NUQ2); Phosphatidate cytidylyltransferase 2 (CDS2, O95674); CDP-diacylglycerol--glycerol-3-phosphate 3-phosphatidyltransferase, mitochondrial (PGS1, Q32NB8); Phosphatidylglycerophosphatase and protein-tyrosine phosphatase 1 (PTPMT1, Q8WUK0); Cardiolipin synthase (CRLS1, Q9UJA2); Glycerol-3-phosphate acyltransferase

Genes in the diagram:
GPAM

Metabolites:
Arachidonyl-CoA; CDP-DG(16:1(9Z)/16:0); CDP-DG(18:2(9Z,12Z)/20:4(5Z,8Z,11Z,14Z)); Coenzyme A; Cytidine monophosphate; Cytidine triphosphate; Dihydroxyacetone phosphate; Glycerol 3-phosphate; Hydrogen Ion; Linoleoyl-CoA; LysoPA(18:2(9Z,12Z)/0:0); NAD; NADH; PA(18:2(9Z,12Z)/20:4(5Z,8Z,11Z,14Z)); PG(16:0/16:0); PGP(18:2(9Z,12Z)/20:4(5Z,8Z,11Z,14Z)); Phosphate; Pyrophosphate; Water

References:
PMID 16678169, PMID 21173190, PMID 22409430, PMID 16460752, PMID 24549054, PMID 7772607, PMID 14702039, PMID 17974005